AGORA2 Acinetobacter baumannii SDF: Butanoate metabolism
Organism: Acinetobacter baumannii SDF
7 reactions and 11 genes.

- (S)-3-hydroxybutanoyl-CoA(4-) <=> (R)-3-hydroxybutanoyl-CoA(4-) in the cytosol. (S)-3-Hydroxybutanoyl-coa[c] 3-epimerase (EC 5.1.2.3), encoded by Acinetobacter_baumannii_SDF__.RAST.CDS.549 or Acinetobacter_baumannii_SDF__.RAST.CDS.3099.
- crotonoyl-CoA(4-) + H+ + NADH <=> Butanoyl-CoA + NAD+ in the cytosol. acyl-CoA dehydrogenase (butanoyl-CoA) (EC 1.3.8.1), encoded by (Acinetobacter_baumannii_SDF__.RAST.CDS.422 or Acinetobacter_baumannii_SDF__.RAST.CDS.1930 or Acinetobacter_baumannii_SDF__.RAST.CDS.2775 or Acinetobacter_baumannii_SDF__.RAST.CDS.1132 or Acinetobacter_baumannii_SDF__.RAST.CDS.1188) or Acinetobacter_baumannii_SDF__.RAST.CDS.112.
- H+ + trans-Hex-2-enoyl-CoA + NADH <=> Hexanoyl-CoA (n-C6:0CoA) + NAD+ in the cytosol. acyl-CoA dehydrogenase (hexanoyl-CoA) (EC 1.3.8.1), encoded by Acinetobacter_baumannii_SDF__.RAST.CDS.422 or Acinetobacter_baumannii_SDF__.RAST.CDS.1930 or Acinetobacter_baumannii_SDF__.RAST.CDS.1188 or Acinetobacter_baumannii_SDF__.RAST.CDS.2775 or Acinetobacter_baumannii_SDF__.RAST.CDS.1132.
- R R 2 3 Butanediol + NAD+ <=> (R)-Acetoin + H+ + NADH in the cytosol. R R butanediol dehydrogenase (EC 1.1.1.4), encoded by Acinetobacter_baumannii_SDF__.RAST.CDS.1862.
- (R)-Acetoin + CoA + NAD+ <=> Acetaldehyde + Acetyl-CoA + H+ + NADH in the cytosol. acetoin dehydrogenase complex (EC 2.3.1.190), encoded by Acinetobacter_baumannii_SDF__.RAST.CDS.1860 and unknown genes.
- Hydroxymethylglutaryl-CoA => Acetoacetate + Acetyl-CoA in the cytosol. Hydroxymethylglutaryl-CoA lyase (EC 4.1.3.4), no gene assigned.
- (S,S)-2,3-Butanediol + NAD+ <=> (S)-Acetoin + H+ + NADH in the cytosol. (S,S)-Butane-2,3-diol:NAD+ oxidoreductase (EC 1.1.1.76), encoded by Acinetobacter_baumannii_SDF__.RAST.CDS.1862 or Acinetobacter_baumannii_SDF__.RAST.CDS.1861.